Pathway: Inositol phosphate metabolism - Ruminococcus sp. FMB-CY1
KEGG pathway ruc00562
Organism: Ruminococcus sp. FMB-CY1 (Prokaryotes > Bacteria > Clostridia > Ruminococcus)
Derived from the reference map by orthology, which does not show that the pathway is active here.
Only part of this genome's gene assignments is listed here.
Class: Metabolism > Carbohydrate metabolism

Reactions:
* Glycerone phosphate => D-Glyceraldehyde 3-phosphate. D-Glyceraldehyde 3-phosphate <=> Glycerone phosphate (R01015, EC 5.3.1.1). Catalysed by triosephosphate isomerase (TIM): tpiA (LCN94_02100).
